One subsystem of Gut microbiome atlas model msp_0568, a genome-scale metabolic model of Prevotella sp. CAG:1124 (metagenomic species pangenome msp_0568): 3 reactions.
The model file names no subsystems; reactions are grouped by the subsystem or pathway that their identifiers have in BiGG, VMH, KEGG or MetaCyc, so a group may be only a fragment of its pathway.

1. 3'-Phospho-5'-adenylyl sulfate 3'(2')-phosphohydrolase, EC 3.1.3.7
   H2O + 3-phosphoadenylylsulfate → Phosphate + H+ + APS  (cytosol)

2. Sulfur:oxygen oxidoreductase, EC 1.13.11.18
   H2O + O2 + S → H+ + Sulfite  (cytosol)

3. hydrogen-sulfide:NADP+ oxidoreductase, EC 1.8.1.2, 1.8.2.2
   3 NADPH + 4 H+ + Sulfite → 3 H2O + 3 NADP + H2S  (cytosol)

Subsystem: Sulfur metabolism